KBase model GCF_000195995.1: Porphyrin and chlorophyll metabolism
Organism: Salmonella enterica subsp. enterica serovar Typhi str. CT18
34 reactions and 26 genes.
The model file names no subsystems; reactions are grouped by the subsystem or pathway that their identifiers have in BiGG, VMH, KEGG or MetaCyc, so a group may be only a fragment of its pathway.

- 4 H+ + UroporphyrinogenI ⇌ 4 CO2 + CoproporphyrinogenI in the cytosol. Uroporphyrinogen I carboxy-lyase (EC 4.1.1.37), encoded by STY3718.
- S-Adenosyl-L-methionine + Precorrin 2 ⇌ S-Adenosyl-homocysteine + H+ + Precorrin 3A in the cytosol. S-Adenosyl-L-methionine:precorrin-4 C20-methyltransferase (EC 2.1.1.130), encoded by STY2228.
- S-Adenosyl-L-methionine + Cobalt-precorrin 4 ⇌ S-Adenosyl-homocysteine + H+ + Cobalt-precorrin 5 in the cytosol. cobalt-precorrin-4 methyltransferase (EC 2.1.1.133), encoded by STY2234.
- S-Adenosyl-L-methionine + Precorrin 4 ⇌ S-Adenosyl-homocysteine + H+ + Precorrin 5 in the cytosol. S-adenosyl-L-methionine:precorrin-4 C11 methyltransferase (EC 2.1.1.133), encoded by STY2234.
- S-Adenosyl-L-methionine + Precorrin 3B ⇌ S-Adenosyl-homocysteine + 2 H+ + Precorrin 4 in the cytosol. S-Adenosyl-L-methionine:precorrin-3B C17-methyltransferase (EC 2.1.1.131), encoded by STY2232.
- S-Adenosyl-L-methionine + Cobalt-precorrin 3 ⇌ S-Adenosyl-homocysteine + Cobalt-precorrin 4 in the cytosol. precorrin-3B C17-methyltransferase (EC 2.1.1.131), encoded by STY2232.
- ATP + H+ + Cob(I)yrinate diamide ⇌ Triphosphate + Adenosyl cobyrinate diamide in the cytosol. ATP:cob(I)yrinic acid-a,c-diamide Cobeta-adenosyltransferase (EC 2.5.1.17), encoded by STY1332.
- ATP + H+ + Cobinamide ⇌ Triphosphate + Adenosyl cobinamide in the cytosol. ATP:cobinamide Cobeta-adenosyltransferase (EC 2.5.1.17), encoded by STY1332.
- ATP + Adenosyl cobinamide ⇌ ADP + H+ + Adenosyl cobinamide phosphate in the cytosol. Adenosyl cobinamide kinase (EC 2.7.1.156), encoded by STY2221.
- ATP + (R)-1-Aminopropan-2-yl phosphate + Adenosylcobyric acid ⇌ ADP + Phosphate + H+ + Adenosyl cobinamide phosphate in the cytosol. adenosylcobyric acid:(R)-1-aminopropan-2-yl phosphate ligase (EC 6.3.1.10), encoded by STY2239.
- GTP + Adenosyl cobinamide phosphate ⇌ PPi + H+ + Adenosylcobinamide-GDP in the cytosol. Adenosyl cobinamide phosphate guanyltransferase (EC 2.7.7.62), encoded by STY2221.
- alpha-Ribazole + Adenosylcobinamide-GDP ⇌ H+ + GMP + Calomide in the cytosol. Adenosylcobalamin 5'-phosphate synthase (EC 2.7.8.26), encoded by STY2220.
- GTP + Adenosyl cobinamide ⇌ GDP + H+ + Adenosyl cobinamide phosphate in the cytosol. rxn04413 (EC 2.7.1.156), encoded by STY2221.
- ATP + 1-Aminopropan-2-ol + Adenosylcobyric acid ⇌ ADP + Phosphate + H+ + Adenosyl cobinamide in the cytosol. adenosylcobyric acid:(R)-1-aminopropan-2-ol ligase (ADP-forming) (EC 6.3.1.10), encoded by STY2239.
- 4 H2O + 4 ATP + 4 L-Glutamine + Adenosyl cobyrinate diamide ⇌ 4 ADP + 4 Phosphate + 4 L-Glutamate + 4 H+ + Adenosylcobyric acid in the cytosol. adenosylcobyric acid synthase (glutamine-hydrolysing) (EC 6.3.5.10), encoded by STY2222.
- ATP + L-Glutamate + tRNA-Glu → PPi + AMP + H+ + L-Glutamyl-tRNA-Glu in the cytosol. L-Glutamate:tRNA(Glu) ligase (AMP-forming) (EC 6.1.1.17, 6.1.1.24), encoded by STY2654.
- NADPH + H+ + L-Glutamyl-tRNA-Glu ⇌ NADP + L-Glutamate1-semialdehyde + tRNA-Glu in the cytosol. L-glutamate-semialdehyde: NADP+ oxidoreductase(L-glutamyl-tRNA(Glu)-forming) (EC 1.2.1.70), encoded by STY1902.
- 5-Aminolevulinate ⇌ L-Glutamate1-semialdehyde in the cytosol. (S)-4-Amino-5-oxopentanoate 4,5-aminomutase (EC 5.4.3.8), encoded by STY0223.
- 2 5-Aminolevulinate → 2 H2O + H+ + Porphobilinogen in the cytosol. 5-aminolevulinate hydro-lyase (adding 5-aminolevulinate and cyclizing; porphobilinogen-forming) (EC 4.2.1.24), encoded by STY0404.
- H2O + 4 Porphobilinogen → 4 NH3 + Hydroxymethylbilane in the cytosol. porphobilinogen:(4-[2-carboxyethyl]-3-[carboxymethyl]pyrrol-2-yl)methyltransferase (hydrolysing) (EC 2.5.1.61, 4.3.1.8), encoded by STY3621.
- Hydroxymethylbilane ⇌ H2O + UroporphyrinogenIII in the cytosol. Hydroxymethylbilane hydro-lyase(cyclizing) (EC 4.2.1.75), encoded by STY3622.
- 4 H+ + UroporphyrinogenIII ⇌ 4 CO2 + CoproporphyrinogenIII in the cytosol. Uroporphyrinogen-III carboxy-lyase (EC 4.1.1.37), encoded by STY3718.
- 2 S-Adenosyl-L-methionine + CoproporphyrinogenIII ⇌ 2 CO2 + 2 L-Methionine + ProtoporphyrinogenIX + 2 5'-Deoxyadenosine in the cytosol. coproporphyrinogen-III:S-adenosyl-L-methionine oxidoreductase(decarboxylating) (EC 1.3.98.3, 1.3.99.22), encoded by STY3877.
- O2 + 2 H+ + CoproporphyrinogenIII ⇌ 2 H2O + 2 CO2 + ProtoporphyrinogenIX in the cytosol. Coproporphyrinogen:oxygen oxidoreductase(decarboxylating) (EC 1.3.3.3), encoded by STY2688.
- H+ + L-Threonine phosphate → CO2 + (R)-1-Aminopropan-2-yl phosphate in the cytosol. L-threonine-O-3-phosphate carboxy-lyase (EC 4.1.1.81), encoded by STY0695.
- NAD + H+ + 2 Cbl ⇌ NADH + 2 Vitamin B12r in the cytosol. cob(I)alamin:NAD+ oxidoreductase (EC 1.16.1.4), encoded by STY2258.
- H2O + ATP + Co2+ + Hydrogenobyrinate diamide ⇌ ADP + Phosphate + 2 H+ + Cob(II)yrinate diamide in the cytosol. hydrogenobyrinic-acid-a,c-diamide:cobalt cobalt-ligase (ADP-forming) (EC 6.6.1.2), encoded by HCM2.0017c [HCM2_._0017c].
- Nicotinate ribonucleotide + Dimethylbenzimidazole ⇌ H+ + Niacin + alpha-Ribazole 5'-phosphate in the cytosol. Nicotinate-nucleotide:dimethylbenzimidazole phospho-D-ribosyltransferase (EC 2.4.2.21), encoded by STY2219.
- H2O + alpha-Ribazole 5'-phosphate → Phosphate + alpha-Ribazole in the cytosol. alpha-ribazole 5-phosphate phosphatase (EC 3.1.3.73), encoded by STY0694.
- 2 H+ + Siroheme ⇌ Sirohydrochlorin + Fe2+ in the cytosol. S-Adenosyl-L-methionine:uroporphyrin-III C-methyltransferase (EC 4.99.1.4), encoded by STY4319.
- O2 + 4 H+ + 4 Fe2+ ⇌ 2 H2O + 4 fe3 in the cytosol. Fe(II):oxygen oxidoreductase (EC 1.16.3.1), encoded by STY0870.
- Protoporphyrin + Fe2+ ⇌ Heme + 2 H+ in the cytosol. protoheme ferro-lyase (protoporphyrin-forming) (EC 4.99.1.1), encoded by STY0533.
- H2O + Heme + Farnesyldiphosphate ⇌ PPi + H+ + hemeO in the cytosol. protoheme IX farnesyltransferase (EC 2.5.1.-), encoded by STY0481.
- NAD + Precorrin 2 → NADH + 2 H+ + Sirohydrochlorin in the cytosol. S-Adenosyl-L-methionine:uroporphyrin-III C-methyltransferase (EC 1.3.1.76), no gene assigned.